Path2Models BMID000000141063: Glyoxylate and dicarboxylate metabolism
Organism: Mycoplasma capricolum subsp. capricolum (strain California kid / ATCC 27343 / NCTC 10154)
2 reactions and 1 gene.
The model assigns no subsystems; reactions are grouped by the KEGG pathway of their KEGG reaction, so a group may be only a fragment of its pathway. Arrows are two-way because the pipeline did not curate directions.

- (6R)-5,10-methylenetetrahydrofolate + H2O + glycine ⇌ L-serine + (6S)-5,6,7,8-tetrahydrofolate in the intracellular. 5,10-Methylenetetrahydrofolate:glycine hydroxymethyltransferase (EC 2.1.2.1), encoded by MCAP_RS00395. KEGG R00945.
- L-serine + glyoxylate ⇌ glycine + 3-hydroxypyruvate in the intracellular. L-Serine:glyoxylate aminotransferase (EC 2.6.1.45), encoded by MCAP_RS00395. KEGG R00588.